One subsystem of v4.1.2 (Halion1/dFBA-Y.lipo), a genome-scale metabolic model of Yarrowia lipolytica: 16 reactions and 13 genes.

- ATP + L-aspartate → 4-phospho-L-aspartate + ADP in the cytoplasm. aspartate kinase (EC 2.7.2.4), encoded by YALI0D11704g. PMID 9315655. Reaction included due to orthology and bidirectional BLAST with S. cerevisiae gene, added by getModelFromHomology
- 4-phospho-L-aspartate + H+ + NADPH → L-aspartate 4-semialdehyde + NADP(+) + phosphate in the cytoplasm. aspartate-semialdehyde dehydrogenase (EC 1.2.1.11), encoded by YALI0D13596g. PMID 2570346. Reaction included due to orthology and bidirectional BLAST with S. cerevisiae gene, added by getModelFromHomology
- H+ + L-aspartate 4-semialdehyde + NADH → L-homoserine + NAD in the cytoplasm. homoserine dehydrogenase (NADH) (EC 1.1.1.3), encoded by YALI0D01089g. PMID 8500624, 11341914. Reaction included due to orthology and bidirectional BLAST with S. cerevisiae gene, added by getModelFromHomology
- H+ + L-aspartate 4-semialdehyde + NADPH → L-homoserine + NADP(+) in the cytoplasm. homoserine dehydrogenase (NADP) (EC 1.1.1.3), encoded by YALI0D01089g. PMID 8500624. Reaction included due to orthology and bidirectional BLAST with S. cerevisiae gene, added by getModelFromHomology
- 2-oxoglutarate + acetyl-CoA + H2O → CoA + H+ + homocitrate in the nucleus. homocitrate synthase (EC 2.3.3.14), encoded by YALI0F31075g. Reaction included due to orthology and bidirectional BLAST with S. cerevisiae gene, added by getModelFromHomology
- 2-oxoglutarate + acetyl-CoA + H2O → CoA + H+ + homocitrate in the mitochondrion. homocitrate synthase (EC 2.3.3.14), encoded by YALI0F31075g. Reaction included due to orthology and bidirectional BLAST with S. cerevisiae gene, added by getModelFromHomology
- homocitrate ⇌ but-1-ene-1,2,4-tricarboxylic acid + H2O in the mitochondrion. 2-methylcitrate dehydratase (EC 4.2.1.36), encoded by YALI0E02728g. PMID 5908136. Reaction included due to orthology and bidirectional BLAST with S. cerevisiae gene, added by getModelFromHomology
- but-1-ene-1,2,4-tricarboxylic acid + H2O ⇌ homoisocitrate in the mitochondrion. homoacontinate hydratase (EC 4.2.1.36), encoded by YALI0E02728g. PMID 2507177. Reaction included due to orthology and bidirectional BLAST with S. cerevisiae gene, added by getModelFromHomology
- homoisocitrate + NAD → 2-oxoadipic acid + CO2 + H+ + NADH in the mitochondrion. homoisocitrate dehydrogenase (EC 1.1.1.87), encoded by YALI0D10593g. PMID 10714900. Reaction included due to orthology and bidirectional BLAST with S. cerevisiae gene, added by getModelFromHomology
- 2-oxoadipic acid + L-glutamate ⇌ 2-oxoglutarate + L-2-aminoadipate in the cytoplasm. 2-aminoadipate transaminase (EC 2.6.1.39, 2.6.1.57, 2.6.1.7), encoded by YALI0E08360g or YALI0E20977g or YALI0E28787g. PMID 10714900, 19342587. Reaction included due to orthology and bidirectional BLAST with S. cerevisiae gene, added by getModelFromHomology
- 2-oxoglutarate + L-phenylalanine ⇌ keto-phenylpyruvate + L-glutamate in the cytoplasm. phenylalanine transaminase (EC 2.6.1.39, 2.6.1.57), encoded by YALI0E20977g. PMID 9491082, 9491083. Reaction included due to orthology and bidirectional BLAST with S. cerevisiae gene, added by getModelFromHomology
- H+ + L-allysine + L-glutamate + NADPH → H2O + L-saccharopine + NADP(+) in the cytoplasm. saccharopine dehydrogenase (NADP, L-glutamate forming) (EC 1.5.1.10), encoded by YALI0D22891g. PMID 3123231. Reaction included due to orthology and bidirectional BLAST with S. cerevisiae gene, added by getModelFromHomology
- H2O + L-saccharopine + NAD → 2-oxoglutarate + H+ + L-lysine + NADH in the cytoplasm. saccharopine dehydrogenase (NAD, L-lysine forming) (EC 1.5.1.7), encoded by YALI0B15444g. PMID 3928261. Reaction included due to orthology and bidirectional BLAST with S. cerevisiae gene, added by getModelFromHomology
- 2-oxoglutarate + L-tryptophan → indole-3-pyruvate + L-glutamate in the cytoplasm. tryptophan transaminase (EC 2.6.1.39, 2.6.1.57), encoded by YALI0E20977g. PMID 9491082, 9491083. Reaction included due to orthology and bidirectional BLAST with S. cerevisiae gene, added by getModelFromHomology
- 3-(4-hydroxyphenyl)pyruvate + L-glutamate ⇌ 2-oxoglutarate + L-tyrosine in the cytoplasm. tyrosine transaminase (EC 2.6.1.39, 2.6.1.57), encoded by YALI0E20977g. PMID 9491082, 9491083. Reaction included due to orthology and bidirectional BLAST with S. cerevisiae gene, added by getModelFromHomology
- ATP + H+ + L-2-aminoadipate + NADPH → AMP + diphosphate + L-allysine + NADP(+) in the cytoplasm. L-aminoadipate-semialdehyde dehydrogenase (NADPH) (EC 1.2.1.31, 1.2.1.95, 2.7.8.7), encoded by YALI0E06457g and YALI0E09306g. PMID 3928261. Reaction included due to orthology with S. cerevisiae gene, added by getModelFromHomology

Subsystem: Lysine biosynthesis